Cardiolipin Biosynthesis CL(18:4(6Z,9Z,12Z,15Z)/14:0/20:5(5Z,8Z,11Z,14Z,17Z)/20:2(11Z,14Z)) (SMP0659531)

Organism: Rattus norvegicus
Category: Metabolite Pathway / Metabolic

Summary:
Cardiolipin (CL) is an important component of the inner mitochondrial membrane where it constitutes about 20% of the total lipid composition. It is essential for the optimal function of numerous enzymes that are involved in mitochondrial energy metabolism (Wikipedia). Cardiolipin biosynthesis occurs mainly in the mitochondria, but there also exists an alternative synthesis route for CDP-diacylglycerol that takes place in the endoplasmic reticulum. This second route may supplement this pathway. All membrane-localized enzymes are coloured dark green in the image. First, dihydroxyacetone phosphate (or glycerone phosphate) from glycolysis is used by the cytosolic enzyme glycerol-3-phosphate dehydrogenase [NAD(+)] to synthesize sn-glycerol 3-phosphate. Second, the mitochondrial outer membrane enzyme glycerol-3-phosphate acyltransferase esterifies an acyl-group to the sn-1 position of sn-glycerol 3-phosphate to form 1-acyl-sn-glycerol 3-phosphate (lysophosphatidic acid or LPA). Third, the enzyme 1-acyl-sn-glycerol-3-phosphate acyltransferase converts LPA into phosphatidic acid (PA or 1,2-diacyl-sn-glycerol 3-phosphate) by esterifying an acyl-group to the sn-2 position of the glycerol backbone. PA is then transferred to the inner mitochondrial membrane to continue cardiolipin synthesis. Fourth, magnesium-dependent phosphatidate cytidylyltransferase catalyzes the conversion of PA into CDP-diacylglycerol. Fifth, CDP-diacylglycerol--glycerol-3-phosphate 3-phosphatidyltransferase synthesizes phosphatidylglycerophosphate (PGP). Sixth, phosphatidylglycerophosphatase and protein-tyrosine phosphatase dephosphorylates PGP to form phosphatidylglycerol (PG). Last, cardiolipin synthase catalyzes the synthesis of cardiolipin by transferring a phosphatidyl group from a second CDP-diacylglycerol to PG. It requires a divalent metal cation cofactor.

References:
PMID 15057822, PMID 22673903, PMID 15489334, PMID 15632090